# Cardiolipin Biosynthesis CL(8:0/14:0/i-15:0/23:0) (SMP0674657)

Organism: Rattus norvegicus
Category: Metabolite Pathway / Metabolic
Propagated by homology from SMP0230401

## Summary
Cardiolipin (CL) is an important component of the inner mitochondrial membrane where it constitutes about 20% of the total lipid composition. It is essential for the optimal function of numerous enzymes that are involved in mitochondrial energy metabolism (Wikipedia). Cardiolipin biosynthesis occurs mainly in the mitochondria, but there also exists an alternative synthesis route for CDP-diacylglycerol that takes place in the endoplasmic reticulum. This second route may supplement this pathway. All membrane-localized enzymes are coloured dark green in the image. First, dihydroxyacetone phosphate (or glycerone phosphate) from glycolysis is used by the cytosolic enzyme glycerol-3-phosphate dehydrogenase [NAD(+)] to synthesize sn-glycerol 3-phosphate. Second, the mitochondrial outer membrane enzyme glycerol-3-phosphate acyltransferase esterifies an acyl-group to the sn-1 position of sn-glycerol 3-phosphate to form 1-acyl-sn-glycerol 3-phosphate (lysophosphatidic acid or LPA). Third, the enzyme 1-acyl-sn-glycerol-3-phosphate acyltransferase converts LPA into phosphatidic acid (PA or 1,2-diacyl-sn-glycerol 3-phosphate) by esterifying an acyl-group to the sn-2 position of the glycerol backbone. PA is then transferred to the inner mitochondrial membrane to continue cardiolipin synthesis. Fourth, magnesium-dependent phosphatidate cytidylyltransferase catalyzes the conversion of PA into CDP-diacylglycerol. Fifth, CDP-diacylglycerol--glycerol-3-phosphate 3-phosphatidyltransferase synthesizes phosphatidylglycerophosphate (PGP). Sixth, phosphatidylglycerophosphatase and protein-tyrosine phosphatase dephosphorylates PGP to form phosphatidylglycerol (PG). Last, cardiolipin synthase catalyzes the synthesis of cardiolipin by transferring a phosphatidyl group from a second CDP-diacylglycerol to PG. It requires a divalent metal cation cofactor.

## References
PMID 15057822, PMID 22673903, PMID 15489334, PMID 15632090